# Metabolic pathways - Enterobacter sp. R4-368 (part 5 of 9)
KEGG pathway enr01100
Organism: Enterobacter sp. R4-368 (Prokaryotes > Bacteria > Enterobacteria > Enterobacter)
Projected from a reference pathway through KEGG orthologs, so not all of it need apply to this organism.

Tyrosine biosynthesis, chorismate => HPP => tyrosine (module M00025, complete in this genome):
2. Prephenate <=> 3-(4-Hydroxyphenyl)pyruvate. Prephenate + NAD+ <=> 3-(4-Hydroxyphenyl)pyruvate + CO2 + NADH + H+ (R01728, EC 1.3.1.12). Catalysed by chorismate mutase / prephenate dehydrogenase: tyrA.
3. 3-(4-Hydroxyphenyl)pyruvate <=> L-Tyrosine. L-Tyrosine + 2-Oxoglutarate <=> 3-(4-Hydroxyphenyl)pyruvate + L-Glutamate (R00734, EC 2.6.1.1, 2.6.1.57, 2.6.1.9). Catalysed by aspartate aminotransferase: H650_23465; histidinol-phosphate aminotransferase: H650_05925; aromatic-amino-acid transaminase: H650_16920.

Proline biosynthesis, glutamate => proline (module M00015, complete in this genome):
1. L-Glutamate <=> L-Glutamyl 5-phosphate. ATP + L-Glutamate <=> ADP + L-Glutamyl 5-phosphate (R00239, EC 2.7.2.11). Catalysed by glutamate 5-kinase: H650_20180.
2. L-Glutamyl 5-phosphate <=> L-Glutamate 5-semialdehyde. L-Glutamate 5-semialdehyde + Orthophosphate + NADP+ <=> L-Glutamyl 5-phosphate + NADPH + H+ (R03313, EC 1.2.1.41). Catalysed by glutamate-5-semialdehyde dehydrogenase: H650_20185.
3. L-Glutamate 5-semialdehyde <=> (S)-1-Pyrroline-5-carboxylate. L-Glutamate 5-semialdehyde <=> (S)-1-Pyrroline-5-carboxylate + H2O (R03314). Non-enzymatic.
4. (S)-1-Pyrroline-5-carboxylate <=> L-Proline. L-Proline + NADP+ <=> (S)-1-Pyrroline-5-carboxylate + NADPH + H+ (R01251, EC 1.5.1.2). Catalysed by pyrroline-5-carboxylate reductase: H650_20370.

UDP-Glc biosynthesis, Glc => UDP-Glc (module M00549, complete in this genome):
1. alpha-D-Glucose <=> alpha-D-Glucose 6-phosphate. Reaction R01786 (glk), as in step 1 of module M00001.
2. alpha-D-Glucose 6-phosphate <=> D-Glucose 1-phosphate. D-Glucose 1-phosphate <=> alpha-D-Glucose 6-phosphate (R00959, EC 5.4.2.2). Catalysed by phosphoglucomutase: H650_22230.
3. D-Glucose 1-phosphate <=> UDP-glucose. UTP + D-Glucose 1-phosphate <=> Diphosphate + UDP-glucose (R00289, EC 2.7.7.9). Catalysed by UTP--glucose-1-phosphate uridylyltransferase: H650_01720, H650_06045, H650_10575.

Betaine biosynthesis, choline => betaine (module M00555, complete in this genome):
1. Choline <=> Betaine aldehyde. Choline + Acceptor <=> Betaine aldehyde + Reduced acceptor (R01025, EC 1.1.99.1). Catalysed by choline dehydrogenase: H650_21670.
2. Betaine aldehyde <=> Betaine. Betaine aldehyde + NAD+ + H2O <=> Betaine + NADH + 2 H+ (R02565, EC 1.2.1.8). Catalysed by betaine-aldehyde dehydrogenase: H650_21665. Alternatively: Betaine aldehyde + NADP+ + H2O <=> Betaine + NADPH + 2 H+ (R02566, EC 1.2.1.8). Catalysed by betaine-aldehyde dehydrogenase: H650_21665.

Dissimilatory nitrate reduction, nitrate => ammonia (module M00530, complete in this genome):
1. Nitrate <=> Nitrite. Nitrite + Acceptor + H2O <=> Nitrate + Reduced acceptor (R00798, EC 1.7.99.-). Catalysed by nitrate reductase / nitrite oxidoreductase, alpha subunit: narZ (H650_01655); nitrate reductase / nitrite oxidoreductase, beta subunit: narH (H650_01660); nitrate reductase gamma subunit: narI (H650_01670). Alternatively: Nitrate + Hydroquinone <=> Nitrite + Quinone + H2O (R09497, EC 1.7.5.1). Catalysed by nitrate reductase / nitrite oxidoreductase, alpha subunit: narZ; nitrate reductase / nitrite oxidoreductase, beta subunit: narH; nitrate reductase gamma subunit: narI.
2. Nitrite <=> Ammonia. Ammonia + 3 NAD+ + 2 H2O <=> Nitrite + 3 NADH + 3 H+ (R00787, EC 1.7.1.15, 1.7.1.4). Catalysed by nitrite reductase [NAD(P)H]: H650_09950; nitrite reductase (NADH) large subunit: H650_13295; nitrite reductase (NADH) small subunit: nirD (H650_13300).

Phosphatidylethanolamine (PE) biosynthesis, PA => PS => PE (module M00093, complete in this genome):
1. Phosphatidate <=> CDP-diacylglycerol. CTP + Phosphatidate <=> Diphosphate + CDP-diacylglycerol (R01799, EC 2.7.7.41). Catalysed by phosphatidate cytidylyltransferase: cdsA (H650_19655).
2. CDP-diacylglycerol <=> Phosphatidylserine. CDP-diacylglycerol + L-Serine <=> CMP + Phosphatidylserine (R01800, EC 2.7.8.8). Catalysed by CDP-diacylglycerol---serine O-phosphatidyltransferase: pssA (H650_08695).
3. Phosphatidylserine <=> Phosphatidylethanolamine. Phosphatidylserine <=> Phosphatidylethanolamine + CO2 (R02055, EC 4.1.1.65). Catalysed by phosphatidylserine decarboxylase: psd (H650_17465).

Arginine biosynthesis, ornithine => arginine (module M00844, complete in this genome):
1. Carbamoyl phosphate + L-Ornithine <=> L-Citrulline. Carbamoyl phosphate + L-Ornithine <=> Orthophosphate + L-Citrulline (R01398, EC 2.1.3.3). Catalysed by ornithine carbamoyltransferase: H650_17980, H650_18000.
2. L-Citrulline + L-Aspartate <=> N-(L-Arginino)succinate. ATP + L-Citrulline + L-Aspartate <=> AMP + Diphosphate + N-(L-Arginino)succinate (R01954, EC 6.3.4.5). Catalysed by argininosuccinate synthase: H650_12345.
3. N-(L-Arginino)succinate <=> L-Arginine + Fumarate. N-(L-Arginino)succinate <=> Fumarate + L-Arginine (R01086, EC 4.3.2.1). Catalysed by argininosuccinate lyase: H650_15865.

GDP-Man biosynthesis, Fru-6P => GDP-Man (module M01000, complete in this genome):
1. D-Fructose 6-phosphate <=> D-Mannose 6-phosphate. D-Mannose 6-phosphate <=> D-Fructose 6-phosphate (R00772, EC 5.3.1.8). Catalysed by mannose-6-phosphate isomerase: H650_03860.
2. D-Mannose 6-phosphate <=> D-Mannose 1-phosphate (R01818, EC 5.4.2.8). Catalysed by phosphomannomutase: H650_05980, H650_06075.
3. D-Mannose 1-phosphate <=> GDP-mannose. GTP + D-Mannose 1-phosphate <=> Diphosphate + GDP-mannose (R00885, EC 2.7.7.13). Catalysed by mannose-1-phosphate guanylyltransferase: cpsB (H650_05985), cpsB (H650_06080).

Cysteine biosynthesis, serine => cysteine (module M00021, complete in this genome):
1. L-Serine <=> O-Acetyl-L-serine. L-Serine + Acetyl-CoA <=> O-Acetyl-L-serine + CoA (R00586, EC 2.3.1.30). Catalysed by serine O-acetyltransferase: cysE (H650_14390).
2. O-Acetyl-L-serine + Hydrogen sulfide <=> L-Cysteine. O-Acetyl-L-serine + Hydrogen sulfide <=> L-Cysteine + Acetate (R00897, EC 2.5.1.47). Catalysed by cysteine synthase: H650_07995.

C10-C20 isoprenoid biosynthesis, bacteria (module M00364, complete in this genome):
1. Dimethylallyl diphosphate + Isopentenyl diphosphate <=> Geranyl diphosphate. Dimethylallyl diphosphate + Isopentenyl diphosphate <=> Diphosphate + Geranyl diphosphate (R01658, EC 2.5.1.1). Catalysed by farnesyl diphosphate synthase: H650_20595.
2. Geranyl diphosphate + Isopentenyl diphosphate <=> trans,trans-Farnesyl diphosphate. Geranyl diphosphate + Isopentenyl diphosphate <=> Diphosphate + trans,trans-Farnesyl diphosphate (R02003, EC 2.5.1.10). Catalysed by farnesyl diphosphate synthase: H650_20595.
3. trans,trans-Farnesyl diphosphate + Isopentenyl diphosphate <=> Geranylgeranyl diphosphate. Reaction R02061. No gene is listed for this step.

Cysteine biosynthesis, homocysteine + serine => cysteine (module M00338, complete in this genome):
1. L-Serine + L-Homocysteine <=> L-Cystathionine. L-Serine + L-Homocysteine <=> L-Cystathionine + H2O (R01290, EC 4.2.1.22). Catalysed by cystathionine beta-synthase: H650_10520.
2. L-Cystathionine <=> L-Cysteine. L-Cystathionine + H2O <=> L-Cysteine + Ammonia + 2-Oxobutanoate (R01001, EC 4.4.1.1). Catalysed by cystathionine gamma-lyase: H650_10525.

Glutathione biosynthesis, glutamate => glutathione (module M00118, complete in this genome):
1. L-Glutamate <=> gamma-L-Glutamyl-L-cysteine. ATP + L-Glutamate + L-Cysteine <=> ADP + Orthophosphate + gamma-L-Glutamyl-L-cysteine (R00894, EC 6.3.2.2). Catalysed by glutamate---cysteine ligase: H650_09580; glutamate---cysteine ligase / carboxylate-amine ligase: H650_07910.
2. gamma-L-Glutamyl-L-cysteine <=> Glutathione. ATP + gamma-L-Glutamyl-L-cysteine + Glycine <=> ADP + Orthophosphate + Glutathione (R00497, EC 6.3.2.3). Catalysed by glutathione synthase: H650_10975.

Phosphate acetyltransferase-acetate kinase pathway, acetyl-CoA => acetate (module M00579, complete in this genome):
1. Acetyl-CoA <=> Acetyl phosphate. Acetyl-CoA + Orthophosphate <=> CoA + Acetyl phosphate (R00230, EC 2.3.1.8). Catalysed by phosphate acetyltransferase: H650_07360.
2. Acetyl phosphate <=> Acetate. ATP + Acetate <=> ADP + Acetyl phosphate (R00315, EC 2.7.2.1). Catalysed by acetate kinase: H650_07355.

Glycogen degradation, glycogen => glucose-6P (module M00855, complete in this genome):
1. Starch <=> D-Glucose 1-phosphate. Starch + Orthophosphate <=> Amylose + D-Glucose 1-phosphate (R02111, EC 2.4.1.1). Catalysed by glycogen phosphorylase: H650_13475, H650_13510; 4-alpha-glucanotransferase: malQ (H650_13470); glycogen debranching enzyme: H650_13525.
2. D-Glucose 1-phosphate <=> D-Glucose 6-phosphate (R08639, EC 5.4.2.2). Catalysed by phosphoglucomutase: H650_22230.

Proline degradation, proline => glutamate (module M00970, complete in this genome):
1. L-Proline <=> (S)-1-Pyrroline-5-carboxylate. L-Proline + Quinone <=> (S)-1-Pyrroline-5-carboxylate + Hydroquinone (R01253, EC 1.5.5.2). Catalysed by RHH-type transcriptional regulator, proline utilization regulon repressor / proline dehydrogenase / delta 1-pyrroline-5-carboxylate dehydrogenase: putA (H650_23835).
2. (S)-1-Pyrroline-5-carboxylate <=> L-Glutamate 5-semialdehyde. L-Glutamate 5-semialdehyde <=> (S)-1-Pyrroline-5-carboxylate + H2O (R03314). Non-enzymatic.
3. L-Glutamate 5-semialdehyde <=> L-Glutamate. L-Glutamate 5-semialdehyde + NADP+ + H2O <=> L-Glutamate + NADPH + H+ (R13148, EC 1.2.1.88). Catalysed by RHH-type transcriptional regulator, proline utilization regulon repressor / proline dehydrogenase / delta 1-pyrroline-5-carboxylate dehydrogenase: putA.

GDP-L-Fuc biosynthesis, GDP-Man => GDP-L-Fuc (module M01016, complete in this genome):
1. GDP-mannose <=> GDP-4-dehydro-6-deoxy-D-mannose. GDP-mannose <=> GDP-4-dehydro-6-deoxy-D-mannose + H2O (R00888, EC 4.2.1.47). Catalysed by GDPmannose 4,6-dehydratase: H650_06100.
2. GDP-4-dehydro-6-deoxy-D-mannose <=> GDP-L-fucose. GDP-L-fucose + NADP+ <=> GDP-4-dehydro-6-deoxy-D-mannose + NADPH + H+ (R05692, EC 1.1.1.271). Catalysed by GDP-L-fucose synthase: H650_06095.

UDP-ManNAcA biosynthesis, UDP-GlcNAc => UDP-ManNAcA (module M01014, complete in this genome):
1. UDP-N-acetyl-alpha-D-glucosamine <=> UDP-N-acetyl-D-mannosamine (R00420, EC 5.1.3.14). Catalysed by UDP-N-acetylglucosamine 2-epimerase (non-hydrolysing): H650_16085.
2. UDP-N-acetyl-D-mannosamine <=> UDP-N-acetyl-D-mannosaminouronate. UDP-N-acetyl-D-mannosamine + 2 NAD+ + H2O <=> UDP-N-acetyl-D-mannosaminouronate + 2 NADH + 2 H+ (R03317, EC 1.1.1.336). Catalysed by UDP-N-acetyl-D-mannosaminuronic acid dehydrogenase: wecC (H650_16090).

Cobalamin biosynthesis, anaerobic, uroporphyrinogen III => sirohydrochlorin => cobyrinate a,c-diamide (module M00924, partly present):
1. Uroporphyrinogen III <=> Precorrin 2. Reaction R03194 (H650_10230, cysG, H650_16155), as in step 6 of module M00846.
2. Precorrin 2 <=> Sirohydrochlorin. Reaction R03947 (H650_10230, cysG), as in step 7 of module M00846.
3. Sirohydrochlorin <=> Cobalt-sirohydrochlorin. Sirohydrochlorin + Cobalt ion <=> Cobalt-sirohydrochlorin + 2 H+ (R05807, EC 4.99.1.3). Catalysed by sirohydrochlorin cobaltochelatase: H650_05810.
4. Cobalt-sirohydrochlorin <=> Cobalt-factor III. Cobalt-sirohydrochlorin + S-Adenosyl-L-methionine <=> Cobalt-factor III + S-Adenosyl-L-homocysteine (R05808, EC 2.1.1.151). Catalysed by precorrin-2/cobalt-factor-2 C20-methyltransferase: H650_05805.
5. Cobalt-factor III <=> Cobalt-precorrin 4. S-Adenosyl-L-methionine + Cobalt-factor III + Reduced acceptor <=> S-Adenosyl-L-homocysteine + Cobalt-precorrin 4 + Acceptor (R11580, EC 2.1.1.272). Catalysed by precorrin-3B C17-methyltransferase / cobalt-factor III methyltransferase: cbiH (H650_05820).
6. Cobalt-precorrin 4 <=> Cobalt-precorrin 5A. Cobalt-precorrin 4 + S-Adenosyl-L-methionine <=> Cobalt-precorrin 5A + S-Adenosyl-L-homocysteine (R05810, EC 2.1.1.271). Catalysed by precorrin-4/cobalt-precorrin-4 C11-methyltransferase: cbiF (H650_05830).
7. Cobalt-precorrin 5A <=> Cobalt-precorrin 5B. Cobalt-precorrin 5A + H2O <=> Cobalt-precorrin 5B + Acetaldehyde (R07772, EC 3.7.1.12). Catalysed by cobalt-precorrin 5A hydrolase: H650_05825.
8. Cobalt-precorrin 5B <=> Cobalt-precorrin 6. Cobalt-precorrin 5B + S-Adenosyl-L-methionine <=> Cobalt-precorrin 6 + S-Adenosyl-L-homocysteine (R07773, EC 2.1.1.195). Catalysed by cobalt-precorrin-5B (C1)-methyltransferase: cbiD (H650_05845).
9. Cobalt-precorrin 6 <=> Cobalt-dihydro-precorrin 6. Cobalt-precorrin 6 + NADH + H+ <=> Cobalt-dihydro-precorrin 6 + NAD+ (R05812, EC 1.3.1.106). Catalysed by precorrin-6A/cobalt-precorrin-6A reductase: H650_05815.
10. Cobalt-dihydro-precorrin 6 <=> Cobalt-precorrin 7. Cobalt-dihydro-precorrin 6 + S-Adenosyl-L-methionine <=> Cobalt-precorrin 7 + S-Adenosyl-L-homocysteine + CO2 (R07774, EC 2.1.1.196). Catalysed by cobalt-precorrin-6B (C15)-methyltransferase: H650_05835.
11. Cobalt-precorrin 7 <=> Cobalt-precorrin 8. Cobalt-precorrin 7 + S-Adenosyl-L-methionine <=> Cobalt-precorrin 8 + S-Adenosyl-L-homocysteine (R07775, EC 2.1.1.289). Catalysed by cobalt-precorrin-7 (C5)-methyltransferase: H650_05840.
12. Cobalt-precorrin 8 <=> Cobyrinate (R05814, EC 5.4.99.60). Catalysed by precorrin-8X/cobalt-precorrin-8 methylmutase: cbiC (H650_05850).
13. Cobyrinate <=> Cob(II)yrinate a,c diamide. Cobyrinate + 2 L-Glutamine + 2 ATP + 2 H2O <=> Cob(II)yrinate a,c diamide + 2 L-Glutamate + 2 ADP + 2 Orthophosphate (R05815, EC 6.3.5.11). Catalysed by cobyrinic acid a,c-diamide synthase: H650_05860.

Reductive citrate cycle (Arnon-Buchanan cycle) (module M00173, partly present):
1. Acetyl-CoA <=> Pyruvate. Reaction R01196 (H650_02155, H650_03205), as in the alternative to steps 1-3 of module M00307. Alternatively: Reaction R10866 (H650_02155, H650_03205), as in the alternative to steps 1-3 of module M00307.
2. Pyruvate <=> Phosphoenolpyruvate. ATP + Pyruvate + H2O <=> AMP + Phosphoenolpyruvate + Orthophosphate (R00199, EC 2.7.9.2). Catalysed by pyruvate, water dikinase: H650_04225.
3. Phosphoenolpyruvate <=> Oxaloacetate. Orthophosphate + Oxaloacetate <=> H2O + Phosphoenolpyruvate + CO2 (R00345, EC 4.1.1.31). Catalysed by phosphoenolpyruvate carboxylase: H650_15845.
4. Oxaloacetate <=> (S)-Malate. Reaction R00342 (H650_12645), as in step 10 of module M00009.
5. (S)-Malate <=> Fumarate. Reaction R01082 (H650_04310, H650_00995, H650_03855, fumC), as in step 9 of module M00009.
6. Fumarate <=> Succinate. Reaction R02164 (sdhA, sdhB, sdhC, sdhD, H650_17450, H650_17445, H650_17440, H650_17435), as in step 8 of module M00009. Alternatively: Succinate + NAD+ <=> Fumarate + NADH + H+ (R00402, EC 1.3.1.6). Catalysed by fumarate reductase (NADH): H650_01005.
7. Succinate <=> Succinyl-CoA. Reaction R00405 (H650_22350, sucC), as in step 7 of module M00009.
8. Succinyl-CoA <=> 2-Oxoglutarate. Reaction R01197. No gene is listed for this step.
9. 2-Oxoglutarate <=> Isocitrate. Reaction R00267 (H650_24790), as in step 3 of module M00009.
10. Isocitrate <=> cis-Aconitate. Reaction R01900 (H650_01920, H650_19430), as in step 2 of module M00009.
11. cis-Aconitate <=> Citrate. Reaction R01325 (H650_01920, H650_19430), as in step 2 of module M00009.
12. Citrate <=> (3S)-Citryl-CoA. Reaction R01322. No gene is listed for this step.
13. (3S)-Citryl-CoA <=> Oxaloacetate + Acetyl-CoA. Reaction R00354. No gene is listed for this step.

Reductive pentose phosphate cycle (Calvin cycle) (module M00165, partly present):
1. CO2 + D-Ribulose 1,5-bisphosphate <=> 3-Phospho-D-glycerate. Reaction R00024. No gene is listed for this step.
2. 3-Phospho-D-glycerate <=> 3-Phospho-D-glyceroyl phosphate. Reaction R01512 (H650_10920), as in step 7 of module M00001.
3. 3-Phospho-D-glyceroyl phosphate <=> D-Glyceraldehyde 3-phosphate. Reaction R01061 (H650_01060, H650_02255, H650_04505), as in step 6 of module M00001.
4. D-Glyceraldehyde 3-phosphate <=> Glycerone phosphate. Reaction R01015 (H650_15725), as in step 5 of module M00001.
5. D-Glyceraldehyde 3-phosphate + Glycerone phosphate <=> D-Fructose 1,6-bisphosphate. Reaction R01068 (H650_10915, H650_17195, H650_06255), as in step 4 of module M00001.
6. D-Fructose 1,6-bisphosphate <=> D-Fructose 6-phosphate. Reaction R00762 (H650_15745, H650_17810), as in step 8 of module M00003.
7. D-Fructose 6-phosphate + D-Glyceraldehyde 3-phosphate <=> D-Erythrose 4-phosphate + D-Xylulose 5-phosphate. Reaction R01067 (H650_07365, H650_07370, H650_08085, H650_10935), as in step 8 of module M00004.
8. D-Erythrose 4-phosphate + Glycerone phosphate <=> Sedoheptulose 1,7-bisphosphate. Sedoheptulose 1,7-bisphosphate <=> Glycerone phosphate + D-Erythrose 4-phosphate (R01829, EC 4.1.2.13). Catalysed by fructose-bisphosphate aldolase, class II: H650_10915, H650_17195; fructose-bisphosphate aldolase, class I: H650_06255.
9. From the product of step 7: D-Erythrose 4-phosphate + D-Fructose 6-phosphate <=> Sedoheptulose 7-phosphate + D-Glyceraldehyde 3-phosphate. Reaction R08575 (H650_08080, H650_18970), as in step 7 of module M00004.
10. From the product of step 8: Sedoheptulose 1,7-bisphosphate <=> Sedoheptulose 7-phosphate. Reaction R01845. No gene is listed for this step.
11. Sedoheptulose 7-phosphate + D-Glyceraldehyde 3-phosphate <=> D-Ribose 5-phosphate + D-Xylulose 5-phosphate. Reaction R01641 (H650_07365, H650_07370, H650_08085, H650_10935), as in step 6 of module M00004.
12. D-Ribose 5-phosphate <=> D-Ribulose 5-phosphate. Reaction R01056 (H650_10890), as in step 5 of module M00004.
13. From the product of step 11: D-Xylulose 5-phosphate <=> D-Ribulose 5-phosphate. Reaction R01529 (H650_13330), as in step 4 of module M00004.
14. D-Ribulose 5-phosphate <=> D-Ribulose 1,5-bisphosphate. ATP + D-Ribulose 5-phosphate <=> ADP + D-Ribulose 1,5-bisphosphate (R01523, EC 2.7.1.19). Catalysed by phosphoribulokinase: H650_13245.

Cobalamin biosynthesis, aerobic, uroporphyrinogen III => precorrin 2 => cobyrinate a,c-diamide (module M00925, partly present):
1. Uroporphyrinogen III <=> Precorrin 2. Reaction R03194 (H650_10230, cysG, H650_16155), as in step 6 of module M00846.
2. Precorrin 2 <=> Precorrin 3A. S-Adenosyl-L-methionine + Precorrin 2 <=> S-Adenosyl-L-homocysteine + Precorrin 3A + H+ (R03948, EC 2.1.1.130). Catalysed by precorrin-2/cobalt-factor-2 C20-methyltransferase: H650_05805.
3. Precorrin 3A <=> Precorrin 3B. Reaction R05217. No gene is listed for this step.
4. Precorrin 3B <=> Precorrin 4. S-Adenosyl-L-methionine + Precorrin 3B <=> S-Adenosyl-L-homocysteine + Precorrin 4 (R05180, EC 2.1.1.131). Catalysed by precorrin-3B C17-methyltransferase / cobalt-factor III methyltransferase: cbiH.
5. Precorrin 4 <=> Precorrin 5. S-Adenosyl-L-methionine + Precorrin 4 <=> S-Adenosyl-L-homocysteine + Precorrin 5 (R05181, EC 2.1.1.133). Catalysed by precorrin-4/cobalt-precorrin-4 C11-methyltransferase: cbiF.
6. Precorrin 5 <=> Precorrin 6X. Reaction R05219. No gene is listed for this step.
7. Precorrin 6X <=> Precorrin 6Y. Precorrin 6Y + NADP+ <=> Precorrin 6X + NADPH + H+ (R05150, EC 1.3.1.54). Catalysed by precorrin-6A/cobalt-precorrin-6A reductase: H650_05815.
8. Precorrin 6Y <=> Precorrin 8X. Reaction R05149. No gene is listed for this step.
9. Precorrin 8X <=> Hydrogenobyrinate (R05177, EC 5.4.99.61). Catalysed by precorrin-8X/cobalt-precorrin-8 methylmutase: cbiC.
10. Hydrogenobyrinate <=> Hydrogenobyrinate a,c diamide. Hydrogenobyrinate + 2 L-Glutamine + 2 ATP + 2 H2O <=> Hydrogenobyrinate a,c diamide + 2 Orthophosphate + 2 L-Glutamate + 2 ADP (R05224, EC 6.3.5.9). Catalysed by cobyrinic acid a,c-diamide synthase: H650_05860.
11. Hydrogenobyrinate a,c diamide <=> Cob(II)yrinate a,c diamide. Reaction R05227. No gene is listed for this step.

Methylcitrate cycle (module M00982, partly present):
1. Oxaloacetate + Propanoyl-CoA <=> 2-Methylcitrate. Reaction R00931. No gene is listed for this step.
2. 2-Methylcitrate <=> 2-Methyl-trans-aconitate. Reaction R11263. No gene is listed for this step.
3. 2-Methyl-trans-aconitate <=> (Z)-But-2-ene-1,2,3-tricarboxylate. Reaction R11264. No gene is listed for this step.
4. (Z)-But-2-ene-1,2,3-tricarboxylate <=> (2S,3R)-3-Hydroxybutane-1,2,3-tricarboxylate. (2S,3R)-3-Hydroxybutane-1,2,3-tricarboxylate <=> (Z)-But-2-ene-1,2,3-tricarboxylate + H2O (R04425, EC 4.2.1.99). Catalysed by aconitate hydratase 2 / 2-methylisocitrate dehydratase: H650_19430; aconitate hydratase A / 2-methylisocitrate dehydratase: H650_01920.
5. (2S,3R)-3-Hydroxybutane-1,2,3-tricarboxylate <=> Succinate. (2S,3R)-3-Hydroxybutane-1,2,3-tricarboxylate <=> Pyruvate + Succinate (R00409, EC 4.1.3.30). Catalysed by isocitrate/methylisocitrate lyase: H650_16660.
6. Succinate <=> Fumarate. Reaction R02164 (sdhA, sdhB, sdhC, sdhD, H650_17450, H650_17445, H650_17440, H650_17435), as in step 8 of module M00009.
7. Fumarate <=> (S)-Malate. Reaction R01082 (H650_04310, H650_00995, H650_03855, fumC), as in step 9 of module M00009.
8. (S)-Malate <=> Oxaloacetate. Reaction R00342 (H650_12645), as in step 10 of module M00009. Alternatively: Reaction R00361 (H650_01030, H650_07075), as in step 10 of module M00009.

Cysteine biosynthesis, methionine => cysteine (module M00609, partly present):
1. L-Methionine <=> S-Adenosyl-L-methionine. Reaction R00177 (H650_10950), as in step 1 of module M00034.
2. S-Adenosyl-L-methionine <=> S-Adenosyl-L-homocysteine. Reaction R10404. No gene is listed for this step.
3. S-Adenosyl-L-homocysteine <=> S-Ribosyl-L-homocysteine. S-Adenosyl-L-homocysteine + H2O <=> S-Ribosyl-L-homocysteine + Adenine (R00194, EC 3.2.2.9). Catalysed by adenosylhomocysteine nucleosidase: H650_19585.
4. S-Ribosyl-L-homocysteine <=> L-Homocysteine. S-Ribosyl-L-homocysteine <=> (S)-4,5-Dihydroxypentane-2,3-dione + L-Homocysteine (R01291, EC 4.4.1.21). Catalysed by S-ribosylhomocysteine lyase: H650_09575.
5. L-Homocysteine <=> L-Cystathionine. Reaction R10305. No gene is listed for this step.
6. L-Cystathionine <=> L-Cysteine. Reaction R01001 (H650_10525), as in step 2 of module M00338.

Lysine degradation, bacteria, L-lysine => succinate (module M00956, partly present):
1. L-Lysine <=> Cadaverine. L-Lysine <=> Cadaverine + CO2 (R00462, EC 4.1.1.18). Catalysed by lysine decarboxylase: H650_19710.
2. Cadaverine <=> 5-Aminopentanal. Cadaverine + 2-Oxoglutarate <=> 5-Aminopentanal + L-Glutamate (R12214, EC 2.6.1.82). Catalysed by putrescine aminotransferase: H650_12035.
3. 5-Aminopentanal <=> 5-Aminopentanoate. 5-Aminopentanal + NAD+ + H2O <=> 5-Aminopentanoate + NADH + H+ (R12215, EC 1.2.1.19). Catalysed by aminobutyraldehyde dehydrogenase: H650_02505.
4. 5-Aminopentanoate <=> 5-Oxopentanoate. Reaction R02274. No gene is listed for this step.
5. 5-Oxopentanoate <=> Glutarate. 5-Oxopentanoate + NAD+ + H2O <=> Glutarate + NADH + H+ (R02401, EC 1.2.1.20). Catalysed by succinate-semialdehyde dehydrogenase / glutarate-semialdehyde dehydrogenase: gabD, H650_18650.
6. Glutarate + 2-Oxoglutarate <=> (S)-2-Hydroxyglutarate + Succinate. Reaction R12216. No gene is listed for this step.
7. (S)-2-Hydroxyglutarate <=> 2-Oxoglutarate. Reaction R12217. No gene is listed for this step.

Adenine ribonucleotide degradation, AMP => Urate (module M00958, partly present):
1. AMP <=> IMP. Reaction R00181. No gene is listed for this step.
2. IMP <=> Inosine. IMP + H2O <=> Inosine + Orthophosphate (R01126, EC 3.1.3.5, 3.1.3.-). Catalysed by 5'-nucleotidase: H650_22160; 5'/3'-nucleotidase: surE (H650_10185); 5'-nucleotidase / UDP-sugar diphosphatase: ushA (H650_20995); GMP/IMP 5'-nucleotidase: H650_13395.
3. From the substrate of step 1: AMP <=> Adenosine. AMP + H2O <=> Adenosine + Orthophosphate (R00183, EC 3.1.3.5). Catalysed by 5'-nucleotidase: H650_22160; 5'/3'-nucleotidase: surE; 5'-nucleotidase / UDP-sugar diphosphatase: ushA.
4. Adenosine <=> Inosine. Adenosine + H2O <=> Inosine + Ammonia (R01560, EC 3.5.4.4). Catalysed by adenosine deaminase: H650_03880; purine-nucleoside/S-methyl-5'-thioadenosine phosphorylase / adenosine deaminase: H650_08735.
5. Inosine <=> Hypoxanthine. Inosine + Orthophosphate <=> Hypoxanthine + alpha-D-Ribose 1-phosphate (R01863, EC 2.4.2.1). Catalysed by purine-nucleoside phosphorylase: deoD (H650_18845); purine-nucleoside/S-methyl-5'-thioadenosine phosphorylase / adenosine deaminase: H650_08735; purine/pyrimidine-nucleoside phosphorylase: H650_20395.
6. Hypoxanthine <=> Xanthine. Reaction R01768 or R01769. No gene is listed for this step.
7. Xanthine <=> Urate. Reaction R02103 or R02107. No gene is listed for this step.

C1-unit interconversion, prokaryotes (module M00140, partly present):
1. Tetrahydrofolate <=> 5,10-Methylenetetrahydrofolate. 5,10-Methylenetetrahydrofolate + Glycine + H2O <=> Tetrahydrofolate + L-Serine (R00945, EC 2.1.2.1). Catalysed by glycine hydroxymethyltransferase: H650_08525.
2. 5,10-Methylenetetrahydrofolate <=> 5,10-Methenyltetrahydrofolate. 5,10-Methylenetetrahydrofolate + NADP+ <=> 5,10-Methenyltetrahydrofolate + NADPH (R01220, EC 1.5.1.5). Catalysed by methylenetetrahydrofolate dehydrogenase (NADP+) / methenyltetrahydrofolate cyclohydrolase: H650_21145.
3. 5,10-Methenyltetrahydrofolate <=> 10-Formyltetrahydrofolate. 5,10-Methenyltetrahydrofolate + H2O <=> 10-Formyltetrahydrofolate + H+ (R01655, EC 3.5.4.9). Catalysed by methylenetetrahydrofolate dehydrogenase (NADP+) / methenyltetrahydrofolate cyclohydrolase: H650_21145.
4. 10-Formyltetrahydrofolate <=> Tetrahydrofolate. Reaction R00943. No gene is listed for this step.

Isoleucine biosynthesis, pyruvate => 2-oxobutanoate (module M00535, partly present):
1. Pyruvate <=> (R)-2-Methylmalate. Reaction R07399. No gene is listed for this step.
2. (R)-2-Methylmalate <=> 2-Methylmaleate. (R)-2-Methylmalate <=> 2-Methylmaleate + H2O (R03896, EC 4.2.1.35). Catalysed by 3-isopropylmalate/(R)-2-methylmalate dehydratase large subunit: H650_19200; 3-isopropylmalate/(R)-2-methylmalate dehydratase small subunit: leuD.
3. 2-Methylmaleate <=> D-erythro-3-Methylmalate. 2-Methylmaleate + H2O <=> D-erythro-3-Methylmalate (R03898, EC 4.2.1.35). Catalysed by 3-isopropylmalate/(R)-2-methylmalate dehydratase large subunit: H650_19200; 3-isopropylmalate/(R)-2-methylmalate dehydratase small subunit: leuD.
4. D-erythro-3-Methylmalate <=> 2-Oxobutanoate. 2-Oxobutanoate + CO2 + NADH + H+ <=> D-erythro-3-Methylmalate + NAD+ (R00994, EC 1.1.1.85). Catalysed by 3-isopropylmalate dehydrogenase: H650_19205.

Pectin degradation (module M00081, partly present):
1. Pectin <=> Pectate. Pectin + n H2O <=> n Methanol + Pectate (R02362, EC 3.1.1.11). Catalysed by pectinesterase: H650_11355, H650_22545.
2. Pectate <=> Digalacturonate. Pectate + H2O <=> Digalacturonate + Pectate (R02360, EC 3.2.1.15). Catalysed by polygalacturonase: H650_23890.
3. Digalacturonate <=> D-Galacturonate. Reaction R07413. No gene is listed for this step.

Guanine ribonucleotide degradation, GMP => Urate (module M00959, partly present):
1. GMP <=> Guanosine. GMP + H2O <=> Guanosine + Orthophosphate (R01227, EC 3.1.3.5, 3.1.3.-). Catalysed by 5'-nucleotidase: H650_22160; 5'/3'-nucleotidase: surE; 5'-nucleotidase / UDP-sugar diphosphatase: ushA; GMP/IMP 5'-nucleotidase: H650_13395.
2. Guanosine <=> Guanine. Guanosine + Orthophosphate <=> Guanine + alpha-D-Ribose 1-phosphate (R02147, EC 2.4.2.1). Catalysed by purine-nucleoside phosphorylase: deoD; purine-nucleoside/S-methyl-5'-thioadenosine phosphorylase / adenosine deaminase: H650_08735; purine/pyrimidine-nucleoside phosphorylase: H650_20395.
3. Guanine <=> Xanthine. Reaction R01676. No gene is listed for this step.
4. Xanthine <=> Urate. Reaction R02103 or R02107. No gene is listed for this step.

GDP-DDmanHep biosynthesis, sedoheptulose-7P => GDP-DDmanHep (module M01028, partly present):
1. Sedoheptulose 7-phosphate <=> D-glycero-alpha-D-manno-Heptose 7-phosphate (R09769, EC 5.3.1.28). Catalysed by D-sedoheptulose 7-phosphate isomerase: gmhA.
2. D-glycero-alpha-D-manno-Heptose 7-phosphate <=> D-glycero-alpha-D-manno-Heptose 1,7-bisphosphate. Reaction R09770. No gene is listed for this step.
3. D-glycero-alpha-D-manno-Heptose 1,7-bisphosphate <=> D-glycero-alpha-D-manno-Heptose 1-phosphate. D-glycero-alpha-D-manno-Heptose 1,7-bisphosphate + H2O <=> D-glycero-alpha-D-manno-Heptose 1-phosphate + Orthophosphate (R09771, EC 3.1.3.83). Catalysed by D-glycero-D-manno-heptose 1,7-bisphosphate phosphatase: H650_19780, H650_19815.
4. D-glycero-alpha-D-manno-Heptose 1-phosphate <=> GDP-D-glycero-alpha-D-manno-heptose. Reaction R09772. No gene is listed for this step.

Further reactions:
  3-Oxopropanoate <=> 3-Hydroxypropanoate. 3-Hydroxypropanoate + NADP+ <=> 3-Oxopropanoate + NADPH + H+ (R09289, EC 1.1.1.-). Catalysed by 3-hydroxy acid dehydrogenase / malonic semialdehyde reductase: H650_03490.
  3-Hydroxypropionyl-CoA <=> Propenoyl-CoA. 3-Hydroxypropionyl-CoA <=> Propenoyl-CoA + H2O (R03045, EC 4.2.1.17). Catalysed by 3-hydroxyacyl-CoA dehydrogenase / enoyl-CoA hydratase / 3-hydroxybutyryl-CoA epimerase: fadJ; 3-hydroxyacyl-CoA dehydrogenase / enoyl-CoA hydratase / 3-hydroxybutyryl-CoA epimerase / enoyl-CoA isomerase: fadB.
  Propenoyl-CoA <=> Propanoyl-CoA. Propanoyl-CoA + NADP+ <=> Propenoyl-CoA + NADPH + H+ (R00919, EC 1.3.1.-). Catalysed by acrylyl-CoA reductase (NADPH): H650_05685.
  (R)-Methylmalonyl-CoA <=> Succinyl-CoA (R00833, EC 5.4.99.2). Catalysed by methylmalonyl-CoA mutase: H650_21240.
  2-Hydroxymuconate <=> gamma-Oxalocrotonate (R03966, EC 5.3.2.6). Catalysed by 4-oxalocrotonate tautomerase: H650_02710.
  Acetaldehyde <=> Acetyl-CoA. Acetaldehyde + CoA + NAD+ <=> Acetyl-CoA + NADH + H+ (R00228, EC 1.2.1.10). Catalysed by acetaldehyde dehydrogenase / alcohol dehydrogenase: H650_01735.
  2-Hydroxy-5-methyl-cis,cis-muconate <=> 2-Oxo-5-methyl-cis-muconate (R05389, EC 5.3.2.6). Catalysed by 4-oxalocrotonate tautomerase: H650_02710.
  3-Oxo-OPC8-CoA <=> OPC6-CoA. OPC6-CoA + Acetyl-CoA <=> CoA + 3-Oxo-OPC8-CoA (R07891, EC 2.3.1.16). Catalysed by acetyl-CoA acyltransferase: fadI, fadA.
  3-Oxo-OPC6-CoA <=> OPC4-CoA. OPC4-CoA + Acetyl-CoA <=> CoA + 3-Oxo-OPC6-CoA (R07895, EC 2.3.1.16). Catalysed by acetyl-CoA acyltransferase: fadI, fadA.
  3-Oxo-OPC4-CoA <=> (+)-7-Isojasmonic acid CoA. (+)-7-Isojasmonic acid CoA + Acetyl-CoA <=> CoA + 3-Oxo-OPC4-CoA (R07899, EC 2.3.1.16). Catalysed by acetyl-CoA acyltransferase: fadI, fadA.
  2-Oxoglutarate + Acetyl-CoA <=> (R)-2-Hydroxybutane-1,2,4-tricarboxylate. Acetyl-CoA + H2O + 2-Oxoglutarate <=> (R)-2-Hydroxybutane-1,2,4-tricarboxylate + CoA (R00271, EC 2.3.3.14). Catalysed by homocitrate synthase NifV: H650_03260.
  Acetoacetyl-CoA <=> (R)-3-Hydroxybutanoyl-CoA. (R)-3-Hydroxybutanoyl-CoA + NADP+ <=> Acetoacetyl-CoA + NADPH + H+ (R01977, EC 1.1.1.36). Catalysed by acetoacetyl-CoA reductase: H650_03765.
  (R)-3-Hydroxybutanoyl-CoA <=> Crotonoyl-CoA. (R)-3-Hydroxybutanoyl-CoA <=> Crotonoyl-CoA + H2O (R03027, EC 4.2.1.55). Catalysed by 3-hydroxybutyryl-CoA dehydratase: H650_03750.
  2-Oxoglutarate <=> L-Glutamate. L-Glutamate + NADP+ + H2O <=> 2-Oxoglutarate + Ammonia + NADPH + H+ (R00248, EC 1.4.1.13, 1.4.1.4). Catalysed by glutamate dehydrogenase (NADP+): H650_04445; glutamate synthase (NADPH) large chain: gltB (H650_12590); glutamate synthase (NADPH) small chain: H650_12595.
  trans-Anhydromevalonate 5-phosphate <=> Isopentenyl phosphate. trans-Anhydromevalonate 5-phosphate <=> Isopentenyl phosphate + CO2 (R12895, EC 4.1.1.126). Catalysed by flavin prenyltransferase: H650_07455, H650_10755.
  L-Lysine <=> D-Lysine (R00460, EC 5.1.1.10). Catalysed by amino-acid racemase: H650_10440.
  2-Oxoadipate <=> (R)-2-Hydroxyglutarate. 2-Oxoadipate + Oxygen <=> (R)-2-Hydroxyglutarate + CO2 (R13011, EC 1.13.11.93). Catalysed by 2-oxoadipate dioxygenase/decarboxylase: H650_02335.
  (R)-2-Hydroxyglutarate <=> 2-Oxoglutarate (R13036, EC 1.1.-.-). Catalysed by (R)-2-hydroxyglutarate dehydrogenase: H650_04200.
  Hydroxypyruvate <=> D-Glycerate. D-Glycerate + NAD+ <=> Hydroxypyruvate + NADH + H+ (R01388, EC 1.1.1.81). Catalysed by glyoxylate/hydroxypyruvate/2-ketogluconate reductase: H650_14205; glyoxylate/hydroxypyruvate reductase: ghrA (H650_24260).
  D-Glycerate <=> 2-Phospho-D-glycerate. D-Glycerate + ATP <=> 2-Phospho-D-glycerate + ADP (R08572, EC 2.7.1.165). Catalysed by glycerate 2-kinase: H650_12190, H650_19980.
